Pathway: Citrate cycle (TCA cycle) - Bacillus sp. A260
KEGG pathway baaz00020
Organism: Bacillus sp. A260 (Prokaryotes > Bacteria > Bacilli > Bacillus)
Genes are placed on KEGG's reference pathway by orthology. The organism may not use every step.
Only part of this genome's gene assignments is listed here.
Class: Metabolism > Carbohydrate metabolism

Citrate cycle, second carbon oxidation, 2-oxoglutarate => oxaloacetate (module M00011, complete in this genome):
1. 2-Oxoglutarate + Enzyme N6-(lipoyl)lysine => [Dihydrolipoyllysine-residue succinyltransferase] S-succinyldihydrolipoyllysine. 2-Oxoglutarate + Thiamin diphosphate <=> 3-Carboxy-1-hydroxypropyl-ThPP + CO2 (R00621, EC 1.2.4.2). Catalysed by 2-oxoglutarate dehydrogenase E1 component: odhA (GD442_06190). Then: 3-Carboxy-1-hydroxypropyl-ThPP + Enzyme N6-(lipoyl)lysine <=> [Dihydrolipoyllysine-residue succinyltransferase] S-succinyldihydrolipoyllysine + Thiamin diphosphate (R03316, EC 1.2.4.2). Catalysed by 2-oxoglutarate dehydrogenase E1 component: odhA. Alternatively: 2-Oxoglutarate + Enzyme N6-(lipoyl)lysine <=> [Dihydrolipoyllysine-residue succinyltransferase] S-succinyldihydrolipoyllysine + CO2 (R01700, EC 1.2.4.2). Catalysed by 2-oxoglutarate dehydrogenase E1 component: odhA.
2. [Dihydrolipoyllysine-residue succinyltransferase] S-succinyldihydrolipoyllysine <=> Succinyl-CoA + Enzyme N6-(dihydrolipoyl)lysine. Succinyl-CoA + Enzyme N6-(dihydrolipoyl)lysine <=> CoA + [Dihydrolipoyllysine-residue succinyltransferase] S-succinyldihydrolipoyllysine (R02570, EC 2.3.1.61). Catalysed by 2-oxoglutarate dehydrogenase E2 component (dihydrolipoamide succinyltransferase): odhB (GD442_06185).
3. Enzyme N6-(dihydrolipoyl)lysine <=> Enzyme N6-(lipoyl)lysine. Enzyme N6-(dihydrolipoyl)lysine + NAD+ <=> Enzyme N6-(lipoyl)lysine + NADH + H+ (R07618, EC 1.8.1.4). Catalysed by dihydrolipoyl dehydrogenase: lpdA (GD442_12980), lpdA (GD442_19115), lpdA (GD442_20100).
4. Succinyl-CoA <=> Succinate. ATP + Succinate + CoA <=> ADP + Orthophosphate + Succinyl-CoA (R00405, EC 6.2.1.5). Catalysed by succinyl-CoA synthetase alpha subunit: sucD (GD442_18440); succinyl-CoA synthetase beta subunit: sucC (GD442_18445).
5. Succinate <=> Fumarate. Quinone + Succinate <=> Hydroquinone + Fumarate (R02164, EC 1.3.5.1). Catalysed by succinate dehydrogenase flavoprotein subunit: sdhA (GD442_22165); succinate dehydrogenase iron-sulfur subunit: sdhB (GD442_22160); succinate dehydrogenase cytochrome b subunit: sdhC (GD442_22170).
6. Fumarate <=> (S)-Malate. (S)-Malate <=> Fumarate + H2O (R01082, EC 4.2.1.2). Catalysed by fumarate hydratase, class I: fumA (GD442_02395); fumarate hydratase, class II: fumC (GD442_08410).
7. (S)-Malate <=> Oxaloacetate. (S)-Malate + NAD+ <=> Oxaloacetate + NADH + H+ (R00342, EC 1.1.1.37). Catalysed by malate dehydrogenase: mdh (GD442_22535).

Pyruvate oxidation, pyruvate => acetyl-CoA (module M00307, complete in this genome):
1. Pyruvate + Thiamin diphosphate => 2-(alpha-Hydroxyethyl)thiamine diphosphate. Pyruvate + Thiamin diphosphate <=> 2-(alpha-Hydroxyethyl)thiamine diphosphate + CO2 (R00014, EC 1.2.4.1). Catalysed by pyruvate dehydrogenase E1 component subunit alpha: pdhA (GD442_19130); pyruvate dehydrogenase E1 component subunit beta: pdhB (GD442_19125).
2. 2-(alpha-Hydroxyethyl)thiamine diphosphate + Enzyme N6-(lipoyl)lysine <=> [Dihydrolipoyllysine-residue acetyltransferase] S-acetyldihydrolipoyllysine + Thiamin diphosphate (R03270, EC 1.2.4.1). Catalysed by pyruvate dehydrogenase E1 component subunit alpha: pdhA; pyruvate dehydrogenase E1 component subunit beta: pdhB.
3. [Dihydrolipoyllysine-residue acetyltransferase] S-acetyldihydrolipoyllysine <=> Acetyl-CoA + Enzyme N6-(dihydrolipoyl)lysine. Acetyl-CoA + Enzyme N6-(dihydrolipoyl)lysine <=> CoA + [Dihydrolipoyllysine-residue acetyltransferase] S-acetyldihydrolipoyllysine (R02569, EC 2.3.1.12). Catalysed by pyruvate dehydrogenase E2 component (dihydrolipoyllysine-residue acetyltransferase): pdhC (GD442_19120).
- Alternative to steps 1-3: Pyruvate => Acetyl-CoA. Pyruvate + CoA + NAD+ <=> Acetyl-CoA + CO2 + NADH + H+ (R00209, EC 1.2.1.104). Catalysed by pyruvate dehydrogenase E1 component subunit alpha: pdhA; pyruvate dehydrogenase E1 component subunit beta: pdhB; dihydrolipoyl dehydrogenase: lpdA; pyruvate dehydrogenase E2 component (dihydrolipoyllysine-residue acetyltransferase): pdhC.
4. Enzyme N6-(dihydrolipoyl)lysine <=> Enzyme N6-(lipoyl)lysine. Reaction R07618 (lpdA), as in step 3 of module M00011.

Citrate cycle, first carbon oxidation, oxaloacetate => 2-oxoglutarate (module M00010, complete in this genome):
1. Oxaloacetate + Acetyl-CoA <=> Citrate. Citrate + CoA <=> Acetyl-CoA + H2O + Oxaloacetate (R00351, EC 2.3.3.1, 2.3.3.5). Catalysed by citrate synthase: mmgD (GD442_10955); 2-methylcitrate synthase: citZ (GD442_22545).
2. Citrate <=> Isocitrate. Reaction R01325 then R01900 or R01324.
3. Isocitrate => 2-Oxoglutarate. Isocitrate + NADP+ <=> Oxalosuccinate + NADPH + H+ (R01899, EC 1.1.1.42). Catalysed by isocitrate dehydrogenase: GD442_22540. Then: Oxalosuccinate <=> 2-Oxoglutarate + CO2 (R00268, EC 1.1.1.42). Catalysed by isocitrate dehydrogenase: GD442_22540. Alternatively: Isocitrate + NADP+ <=> 2-Oxoglutarate + CO2 + NADPH + H+ (R00267, EC 1.1.1.42). Catalysed by isocitrate dehydrogenase: GD442_22540.

Further reactions:
- Oxaloacetate => Phosphoenolpyruvate. ATP + Oxaloacetate <=> ADP + Phosphoenolpyruvate + CO2 (R00341, EC 4.1.1.49). Catalysed by phosphoenolpyruvate carboxykinase (ATP): pckA (GD442_23390).
- Pyruvate => Oxaloacetate. ATP + Pyruvate + HCO3- <=> ADP + Orthophosphate + Oxaloacetate (R00344, EC 6.4.1.1). Catalysed by pyruvate carboxylase: pyc (GD442_19000).

Modules complete in this genome:
- Citrate cycle, first carbon oxidation, oxaloacetate => 2-oxoglutarate (M00010)
- Citrate cycle, second carbon oxidation, 2-oxoglutarate => oxaloacetate (M00011)
- Gluconeogenesis, oxaloacetate => fructose-6P (M00003)
- Pyruvate oxidation, pyruvate => acetyl-CoA (M00307)
- Methylcitrate cycle (M00982)
